"Riboflavin metabolism" in an organism or community that the file does not name
Subsystem of iPfu, Genome-scale metabolic model of Pyrococcus furiosus Strain DSM 3638 (zhanglab/GEM-iPfu), a genome-scale metabolic model of an organism or community that the file does not name. It holds 3 reactions and 1 gene.

reaction | equation | compartment | EC | gene rule | PMID
R03459: 2,5-Diamino-6-hydroxy-4-(5-phosphoribosylamino)-pyrimidine 2-aminohydrolase | H2O + 2,5-Diamino-6-(5-phospho-D-ribosylamino)pyrimidin-4(3H)-one ⇌ Ammonia + 5-Amino-6-(5'-phosphoribosylamino)uracil | cytosol | 3.5.4.26 | PF0062 | -
R03458: 5-amino-6-(5-phosphoribitylamino)uracil:NADP+ 1-oxidoreductase | NADPH + Proton (H+) + 5-Amino-6-(5'-phosphoribosylamino)uracil ⇌ NADP + 5-Amino-6-(5'-phospho-D-ribitylamino)uracil | cytosol | 1.1.1.193 | PF0062 | -
R07280: 5-amino-6-(5-phospho-D-ribitylamino)uracil phosphohydrolase | H2O + 5-Amino-6-(5'-phospho-D-ribitylamino)uracil ⇌ Phosphate + 5-Amino-6-(1-D-ribitylamino)uracil | cytosol | 3.1.3.104 | - | -